L-histidine biosynthesis in Faecalibacterium prausnitzii
Subsystem of Generated by homology with MetaCyc database (JunGeng/Microbiota-D3), a genome-scale metabolic model of Faecalibacterium prausnitzii. It holds 5 reactions and 5 genes.

1. phosphoribosyl-ATP pyrophosphatase;phosphoribosyl-ATP pyrophosphohydrolase (HISTPRATPHYD-RXN), EC 3.6.1.31
   1-(5-phospho-beta-D-ribosyl)-ATP + H2O => 1-(5-phospho-beta-D-ribosyl)-AMP + diphosphate + 2 H+  (system)
   Genes: WP_005929638.1
   Rhea 22829; KEGG R04035

2. phosphoribosyl-AMP cyclohydrolase (HISTCYCLOHYD-RXN), EC 3.5.4.19
   1-(5-phospho-beta-D-ribosyl)-AMP + H2O => 1-(5-phospho-beta-D-ribosyl)-5-[(5-phosphoribosylamino)methylideneamino]imidazole-4-carboxamide  (system)
   Genes: WP_005929638.1
   Rhea 20050; KEGG R04037

3. N1-((5'-phosphoribosyl)-formimino)-5-iminoimidazole-4-carboxyamide ribonucleotide isomerase;1-(5-phosphoribosyl)-5-[(5-phosphoribosylamino)methylideneamino]imidazole-4-carboxamide isomerase;phosphoribosyl-formimino-5-aminoimidazole-4-carboxamide ribonucleotide isomerase (PRIBFAICARPISOM-RXN), EC 5.3.1.16
   1-(5-phospho-beta-D-ribosyl)-5-[(5-phosphoribosylamino)methylideneamino]imidazole-4-carboxamide => phosphoribulosylformimino-AICAR-phosphate  (system)
   Genes: WP_005929644.1
   Rhea 15470; KEGG R04640

4. imidazole-glycerol-phosphate synthase;imidazole glycerol phosphate synthase (GLUTAMIDOTRANS-RXN), EC 4.3.2.10
   L-glutamine + phosphoribulosylformimino-AICAR-phosphate => 5-amino-1-(5-phospho-D-ribosyl)imidazole-4-carboxamide + D-erythro-imidazole-glycerol-phosphate + L-glutamate + H+  (system)
   Genes: WP_005929641.1 or WP_005929647.1
   Rhea 24793; KEGG R04558

5. imidazoleglycerol-phosphate dehydratase;imidazoleglycerolphosphate dehydratase;imidazoleglycerol phosphate dehydratase (IMIDPHOSDEHYD-RXN), EC 4.2.1.19
   D-erythro-imidazole-glycerol-phosphate => imidazole acetol-phosphate + H2O  (system)
   Genes: WP_005929650.1
   Rhea 11041; KEGG R03457